Cardiolipin Biosynthesis CL(a-13:0/i-24:0/i-20:0/i-15:0) (SMP0049060, PW049968)

Organism: Homo sapiens
Category: Disease

Summary:
Cardiolipin (CL) is an important component of the inner mitochondrial membrane where it constitutes about 20% of the total lipid composition. It is essential for the optimal function of numerous enzymes that are involved in mitochondrial energy metabolism. (Wikipedia) Cardiolipin biosynthesis occurs mainly in the mitochondria, but there also exists an alternative synthesis route for CDP-diacylglycerol that takes place in the endoplasmic reticulum. This second route may supplement this pathway. All membrane-localized enzymes are coloured dark green in the image. First, dihydroxyacetone phosphate (or glycerone phosphate) from glycolysis is used by the cytosolic enzyme glycerol-3-phosphate dehydrogenase [NAD(+)] to synthesize sn-glycerol 3-phosphate. Second, the mitochondrial outer membrane enzyme glycerol-3-phosphate acyltransferase esterifies an acyl-group to the sn-1 position of sn-glycerol 3-phosphate to form 1-acyl-sn-glycerol 3-phosphate (lysophosphatidic acid or LPA). Third, the enzyme 1-acyl-sn-glycerol-3-phosphate acyltransferase converts LPA into phosphatidic acid (PA or 1,2-diacyl-sn-glycerol 3-phosphate) by esterifying an acyl-group to the sn-2 position of the glycerol backbone. PA is then transferred to the inner mitochondrial membrane to continue cardiolipin synthesis. Fourth, magnesium-dependent phosphatidate cytidylyltransferase catalyzes the conversion of PA into CDP-diacylglycerol. Fifth, CDP-diacylglycerol--glycerol-3-phosphate 3-phosphatidyltransferase synthesizes phosphatidylglycerophosphate (PGP). Sixth, phosphatidylglycerophosphatase and protein-tyrosine phosphatase dephosphorylates PGP to form phosphatidylglycerol (PG). Last, cardiolipin synthase catalyzes the synthesis of cardiolipin by transferring a phosphatidyl group from a second CDP-diacylglycerol to PG. It requires a divalent metal cation cofactor. Newly synthesized cardiolipins undergo remodeling, a process carried out by the enzyme tafazzin. A mutated tafazzin gene disrupts this post-synthetic remodeling and causes Barth syndrome (BTHS), an X-linked human disease (PMID: 16973164). BTHS patients seem to lack acyl specificity and consequently, many potential cardiolipin species can exist (PMID: 16226238).

Proteins:
Phosphatidate cytidylyltransferase 2 (CDS2, O95674); Cardiolipin synthase (CRLS1, Q9UJA2); CDP-diacylglycerol--glycerol-3-phosphate 3-phosphatidyltransferase, mitochondrial (PGS1, Q32NB8); Glycerol-3-phosphate acyltransferase 1, mitochondrial (GPAM, Q9HCL2); Glycerol-3-phosphate dehydrogenase [NAD(+)], cytoplasmic (GPD1, P21695); Phosphatidylglycerophosphatase and protein-tyrosine phosphatase 1 (PTPMT1, Q8WUK0); 1-acyl-sn-glycerol-3-phosphate acyltransferase epsilon (AGPAT5, Q9NUQ2)

Metabolites:
Anteisotridecanoyl-CoA; CDP-DG(a-13:0/i-24:0); CDP-DG(i-20:0/i-15:0); CL(a-13:0/i-24:0/i-20:0/i-15:0); Coenzyme A; Cytidine monophosphate; Cytidine triphosphate; Dihydroxyacetone phosphate; Glycerol 3-phosphate; Hydrogen Ion; Isotetracosanoyl-CoA; LPA(a-13:0/0:0); NAD; NADH; PA(a-13:0/i-24:0); PG(a-13:0/i-24:0); PGP(a-13:0/i-24:0); Phosphate; Pyrophosphate; Water

Reactions and transport:
1. NADH + Dihydroxyacetone phosphate + Hydrogen Ion => NAD + Glycerol 3-phosphate; enzyme: Glycerol-3-phosphate dehydrogenase [NAD(+)], cytoplasmic (GPD1)
2. Anteisotridecanoyl-CoA + Glycerol 3-phosphate => Coenzyme A + LPA(a-13:0/0:0); enzyme: Glycerol-3-phosphate acyltransferase 1, mitochondrial (GPAM)
3. Isotetracosanoyl-CoA + LPA(a-13:0/0:0) => Coenzyme A + PA(a-13:0/i-24:0); enzyme: 1-acyl-sn-glycerol-3-phosphate acyltransferase epsilon (AGPAT5)
4. PA(a-13:0/i-24:0) + Cytidine triphosphate => CDP-DG(a-13:0/i-24:0) + Pyrophosphate; enzyme: Phosphatidate cytidylyltransferase 2 (CDS2); EC 2.7.7.41
5. CDP-DG(a-13:0/i-24:0) + Glycerol 3-phosphate => Cytidine monophosphate + PGP(a-13:0/i-24:0); enzyme: CDP-diacylglycerol--glycerol-3-phosphate 3-phosphatidyltransferase, mitochondrial (PGS1); EC 2.7.8.5
6. Water + PGP(a-13:0/i-24:0) => PG(a-13:0/i-24:0) + Phosphate; enzyme: Phosphatidylglycerophosphatase and protein-tyrosine phosphatase 1 (PTPMT1)
7. CDP-DG(i-20:0/i-15:0) + PG(a-13:0/i-24:0) => Cytidine monophosphate + CL(a-13:0/i-24:0/i-20:0/i-15:0); enzyme: Cardiolipin synthase (CRLS1)

Linked pathways:
Glycolysis via Dihydroxyacetone phosphate

References:
PMID 16678169, PMID 21173190, PMID 22409430, PMID 18238778, PMID 16460752, PMID 24549054, PMID 7772607, PMID 14702039, PMID 17974005